Pathway: Flagellar assembly - Kitasatospora sp. NA04385
KEGG pathway kis02040
Organism: Kitasatospora sp. NA04385 (Prokaryotes > Bacteria > Actinomycetota > Kitasatospora)
Genes are placed on KEGG's reference pathway by orthology. The organism may not use every step.
Only part of this genome's gene assignments is listed here.
Class: Cellular Processes > Cell motility

Genes:
* whiG (HUT16_24275): RNA polymerase sigma factor FliA [K02405]
* HUT16_25080: RNA polymerase sigma factor [K03086]
